A KEGG organism pathway
Organism: Aliivibrio fischeri ES114 (Prokaryotes > Bacteria > other Gammaproteobacteria > Aliivibrio)
Derived from the reference map by orthology, which does not show that the pathway is active here.

[Reaction sequence 1]
1. Sulfate => Adenylyl sulfate. ATP + Sulfate <=> Diphosphate + Adenylyl sulfate (R00529, EC 2.7.7.4). Catalysed by sulfate adenylyltransferase subunit 1: cysN (VF_0321); sulfate adenylyltransferase subunit 2: cysD (VF_0320).
2. Adenylyl sulfate => 3'-Phosphoadenylyl sulfate. ATP + Adenylyl sulfate <=> ADP + 3'-Phosphoadenylyl sulfate (R00509, EC 2.7.1.25). Catalysed by adenylylsulfate kinase: cysC (VF_0323).
3. 3'-Phosphoadenylyl sulfate => Sulfite. Thioredoxin + 3'-Phosphoadenylyl sulfate <=> Thioredoxin disulfide + Sulfite + Adenosine 3',5'-bisphosphate (R02021, EC 1.8.4.8). Catalysed by phosphoadenosine phosphosulfate reductase: cysH (VF_0312).
4. Sulfite => Hydrogen sulfide. Hydrogen sulfide + 3 NADP+ + 3 H2O <=> Sulfite + 3 NADPH + 3 H+ (R00858, EC 1.8.1.2). Catalysed by sulfite reductase (NADPH) flavoprotein alpha-component: cysJ (VF_0310); sulfite reductase (NADPH) hemoprotein beta-component: cysI (VF_0311).

[Further reactions]
  Hydrogen sulfide => L-Cysteine. O-Acetyl-L-serine + Hydrogen sulfide <=> L-Cysteine + Acetate (R00897, EC 2.5.1.47). Catalysed by cysteine synthase: VF_1579, cysK (VF_1893).

The pathway described above: Sulfur cycle - Aliivibrio fischeri ES114
KEGG pathway vfi01320
Class: Pathway map

[Modules complete in this genome]
  Cysteine biosynthesis, serine => cysteine (M00021)
  Assimilatory sulfate reduction, sulfate => H2S (M00176)
